Zeatin biosynthesis in Yersinia pestis bv. Antiqua (strain Antiqua)
Subsystem of Path2Models BMID000000141013, a genome-scale metabolic model of Yersinia pestis bv. Antiqua (strain Antiqua). It holds 1 reaction and 1 gene.
The model assigns no subsystems; reactions are grouped by the KEGG pathway of their KEGG reaction, so a group may be only a fragment of its pathway. Arrows are two-way because the pipeline did not curate directions.

1. delta2-isopentenyl-diphosphate:tRNA isopentenyltransferase (MNXR59223_i), EC 2.5.1.75, 2.5.1.8
   Dimethylallyl diphosphate + polynucleotide ⇌ diphosphate(3-) + tRNA containing 6-isopentenyladenosine  (intracellular)
   Genes: YPA_3912